Carbohydrates and related molecules in an organism or community that the file does not name
Subsystem of GCF_009874205.1 (pascalaldo/bigg_models_data), a genome-scale metabolic model of an organism or community that the file does not name. It holds 9 reactions and 6 genes.
The model file names no subsystems; reactions are grouped by the subsystem or pathway that their identifiers have in BiGG, VMH, KEGG or MetaCyc, so a group may be only a fragment of its pathway.

1. Beta glucosidase  cellobiose, EC 3.2.1.21, 3.2.1.74
   Cellobiose + H2O → 2 D-Glucose  (extracellular space)
   Genes: CLOINNGCF_009874205_13225 or CLOINNGCF_009874205_17410

2. Beta glucosidase  methyl alpha D glucoside, EC 3.2.1.21
   H2O + Alpha Methyl D glucoside → D-Glucose + Methanol  (extracellular space)
   Genes: CLOINNGCF_009874205_13225

3. Beta glucosidase, EC 3.2.1.21
   H2O + Beta Methylglucoside → D-Glucose + Methanol  (extracellular space)
   Genes: CLOINNGCF_009874205_13225

4. Glyoxalate carboligase, EC 4.1.1.47
   2 Glyoxylate + H+ → 2 Hydroxy 3 oxopropanoate + CO2  (cytosol)

5. 2 hydroxy 3 oxopropionate reductase  NAD, EC 1.1.1.60
   (R)-Glycerate + NAD+ ⇌ 2 Hydroxy 3 oxopropanoate + H+ + NADH  (cytosol)
   Genes: CLOINNGCF_009874205_06340

6. Inositol catabolic reactions  lumped
   2-Inosose + ATP → ADP + Dihydroxyacetone phosphate + 2 H+ + Malonate semialdehyde  (cytosol)
   Genes: CLOINNGCF_009874205_18160

7. B phosphoglucomutase, EC 5.4.2.6
   Beta D glucose 6 phosphate ⇌ Beta D Glucose 1 phosphate  (cytosol)
   Genes: CLOINNGCF_009874205_13195

8. Salicin 6 phosphate glucohydrolase, EC 3.2.1.86
   H2O + Salicin 6-phosphate → 2 Hydroxymethyl phenol + D-Glucose 6-phosphate  (cytosol)
   Genes: CLOINNGCF_009874205_11290 or CLOINNGCF_009874205_13225 or (CLOINNGCF_009874205_11290 and CLOINNGCF_009874205_13225)

9. Tartrate decarboxylase, EC 4.1.1.73
   H+ + L-tartrate → CO2 + (R)-Glycerate  (cytosol)

Genes: CLOINNGCF_009874205_13225, CLOINNGCF_009874205_17410, CLOINNGCF_009874205_06340, CLOINNGCF_009874205_18160, CLOINNGCF_009874205_13195, CLOINNGCF_009874205_11290